One subsystem of 378_genome (pavan-kumar-s/community_modelling), a genome-scale metabolic model of an organism or community that the file does not name: 21 reactions and 5 genes.

1. L-Leucine:2-oxoglutarate aminotransferase, EC 2.6.1.6, 2.6.1.42
   2-Oxoglutarate + L-Leucine <=> L-Glutamate + 4MOP  (cytosol)
   Genes: NODE_1_1061718_1062914 or NODE_1_21632_22612
   KEGG R01090; MetaNetX MNXR96229

2. L-Valine:2-oxoglutarate aminotransferase, EC 2.6.1.6, 2.6.1.42
   2-Oxoglutarate + L-Valine <=> L-Glutamate + 3-Methyl-2-oxobutanoate  (cytosol)
   Genes: NODE_1_1061718_1062914 or NODE_1_21632_22612
   KEGG R01214; MetaNetX MNXR96230

3. L-Isoleucine:2-oxoglutarate aminotransferase, EC 2.6.1.6, 2.6.1.42
   2-Oxoglutarate + L-Isoleucine <=> L-Glutamate + 3MOP  (cytosol)
   Genes: NODE_1_1061718_1062914 or NODE_1_21632_22612
   KEGG R02199; MetaNetX MNXR96228

4. (R)-2,3-Dihydroxy-3-methylbutanoate:NADP+ oxidoreductase (isomerizing), EC 1.1.1.86, 1.1.1.89
   NADP + (2R)-2,3-dihydroxy-3-methylbutanoate <=> H+ + NADPH + (2S)-2-hydroxy-2-methyl-3-oxobutanoate  (cytosol)

5. (S)-2-Acetolactate pyruvate-lyase (carboxylating), EC 2.2.1.6, 4.1.3.18
   TPP + (2S)-2-hydroxy-2-methyl-3-oxobutanoate <=> Pyruvate + 2-Hydroxyethyl-ThPP  (cytosol)
   Genes: NODE_1_2196092_2194413

6. pyruvate:pyruvate acetaldehydetransferase (decarboxylating), EC 2.2.1.6, 4.1.3.18
   2 Pyruvate + H+ => CO2 + ALCTT  (cytosol)
   Genes: NODE_1_2196092_2194413
   KEGG R00006; MetaNetX MNXR106335

7. 2-Acetolactate pyruvate-lyase (carboxylating), EC 2.2.1.6, 4.1.3.18
   ALCTT + TPP <=> Pyruvate + 2-Hydroxyethyl-ThPP  (cytosol)
   Genes: NODE_1_2196092_2194413
   KEGG R03050; MetaNetX MNXR107912

8. pyruvate:thiamin diphosphate acetaldehydetransferase (decarboxylating), EC 2.2.1.6, 4.1.3.18
   Pyruvate + H+ + TPP => CO2 + 2-Hydroxyethyl-ThPP  (cytosol)
   Genes: NODE_1_2196092_2194413
   KEGG R00014; MetaNetX MNXR102428

9. (S)-2-Aceto-2-hydroxybutanoate pyruvate-lyase (carboxylating), EC 2.2.1.6, 4.1.3.18
   2-Hydroxyethyl-ThPP + 2-Oxobutyrate <=> TPP + 2-Aceto-2-hydroxybutanoate  (cytosol)
   Genes: NODE_1_2196092_2194413

10. (S)-2-Aceto-2-hydroxybutanoate:NADP+ oxidoreductase (isomerizing), EC 1.1.1.86, 1.1.1.89
   2-Aceto-2-hydroxybutanoate <=> (R)-3-Hydroxy-3-methyl-2-oxopentanoate  (cytosol)

11. (R)-2,3-Dihydroxy-3-methylpentanoate:NADP+ oxidoreductase (isomerizing), EC 1.1.1.86, 1.1.1.89
   NADP + 2,3-Dihydroxy-3-methylvalerate <=> H+ + NADPH + (R)-3-Hydroxy-3-methyl-2-oxopentanoate  (cytosol)

12. ketol-acid reductoisomerase (2-Acetolactate), EC 1.1.1.86, 1.1.1.89
   H+ + NADPH + 2-Aceto-2-hydroxybutanoate <=> NADP + 2,3-Dihydroxy-3-methylvalerate  (cytosol)

13. (R)-2,3-Dihydroxy-3-methylpentanoate hydro-lyase, EC 4.2.1.9
   2,3-Dihydroxy-3-methylvalerate => H2O + 3MOP  (cytosol)
   Genes: NODE_1_2197955_2196147 or NODE_3_61205_62917

14. dihydroxy-acid dehydratase (2,3-dihydroxy-3-methylpentanoate), EC 4.2.1.9
   2,3-Dihydroxy-3-methylvalerate => H2O + (R)-2-Oxo-3-methylpentanoate  (cytosol)
   Genes: NODE_1_2197955_2196147 or NODE_3_61205_62917

15. pyruvate:2-oxobutanoate acetaldehydetransferase (decarboxylating), EC 2.2.1.6, 4.1.3.18
   Pyruvate + H+ + 2-Oxobutyrate => CO2 + 2-Aceto-2-hydroxybutanoate  (cytosol)
   Genes: NODE_1_2196092_2194413

16. pyruvate:pyruvate acetaldehydetransferase (decarboxylating), EC 2.2.1.6, 4.1.3.18
   2 Pyruvate + H+ => CO2 + (2S)-2-hydroxy-2-methyl-3-oxobutanoate  (cytosol)
   Genes: NODE_1_2196092_2194413

17. (S)-2-Acetolactate methylmutase, EC 1.1.1.86, 1.1.1.89
   (2S)-2-hydroxy-2-methyl-3-oxobutanoate <=> 2-Oxo-3-hydroxyisovalerate  (cytosol)

18. (R)-2,3-Dihydroxy-3-methylbutanoate:NADP+ oxidoreductase (isomerizing), EC 1.1.1.86, 1.1.1.89
   NADP + 2,3-Dihydroxy-isovalerate <=> H+ + NADPH + 2-Oxo-3-hydroxyisovalerate  (cytosol)

19. 2,3-Dihydroxy-3-methylbutanoate:NADP+ oxidoreductase (isomerizing), EC 1.1.1.86, 1.1.1.89
   ALCTT + H+ + NADPH => NADP + 2,3-Dihydroxy-isovalerate  (cytosol)
   KEGG R03051; MetaNetX MNXR107913

20. 2,3-Dihydroxy-3-methylbutanoate hydro-lyase, EC 4.2.1.9
   2,3-Dihydroxy-isovalerate => H2O + 3-Methyl-2-oxobutanoate  (cytosol)
   Genes: NODE_1_2197955_2196147 or NODE_3_61205_62917
   KEGG R01209; MetaNetX MNXR106867

21. (R)-2,3-Dihydroxy-3-methylbutanoate hydro-lyase, EC 4.2.1.9
   (2R)-2,3-dihydroxy-3-methylbutanoate => H2O + 3-Methyl-2-oxobutanoate  (cytosol)
   Genes: NODE_1_2197955_2196147 or NODE_3_61205_62917

Subsystem: L-isoleucine biosynthesis III